One subsystem of SRR9220378.asm1 (Gibbons-Lab/2021_microbiome_course_data), a genome-scale metabolic model of an organism or community that the file does not name: 13 reactions and 14 genes.
The model file names no subsystems; reactions are grouped by the subsystem or pathway that their identifiers have in BiGG, VMH, KEGG or MetaCyc, so a group may be only a fragment of its pathway.

1. FRD, EC 1.3.5.1
   FADH2 + Fumarate → FAD + Succinate  (cytosol)
   Genes: k141_16_395 or (k141_16_395 and k141_16_396)

2. Succinyl-CoA synthetase (ADP-forming), EC 6.2.1.5
   ATP + CoA + Succinate ⇌ ADP + Phosphate + Succinyl-CoA  (cytosol)
   Genes: k141_16_100 and k141_16_99

3. Fumarate reductase
   Fumarate + Menaquinol 8 → Menaquinone 8 + Succinate  (cytosol)
   Genes: k141_16_395 or (k141_16_395 and k141_16_396)

4. Fumarate reductase, EC 1.3.99.1
   2-Demethylmenaquinol 8 + Fumarate → 2-Demethylmenaquinone 8 + Succinate  (cytosol)
   Genes: k141_16_395 or (k141_16_395 and k141_16_396)

5. Succinate dehydrogenase, EC 1.3.5.1
   FADH2 + Fumarate → FAD + Succinate  (cytosol)
   Genes: k141_16_395 or k141_17_38 or (k141_16_395 and k141_16_396)

6. Fumarase, EC 4.2.1.2
   Fumarate + H2O ⇌ L-Malate  (cytosol)

7. Malate dehydrogenase, EC 1.1.1.299, 1.1.1.37
   L-Malate + NAD+ ⇌ H+ + NADH + Oxaloacetate  (cytosol)
   Genes: k141_11_95 or k141_15_158

8. Citrate synthase, EC 2.3.3.1, 2.3.3.16, 2.3.3.3
   Acetyl-CoA + H2O + Oxaloacetate → Citrate + CoA + H+  (cytosol)
   Genes: k141_12_18

9. Aconitate hydratase, EC 4.2.1.3
   Citrate ⇌ Isocitrate  (cytosol)
   Genes: k141_11_31 or k141_12_294 or (k141_12_294 and k141_12_295)

10. Aconitase (half-reaction B, Isocitrate hydro-lyase), EC 4.2.1.3
   Cis-Aconitate + H2O ⇌ Isocitrate  (cytosol)
   Genes: k141_11_31 or k141_12_294

11. Isocitrate dehydrogenase (NADP), EC 1.1.1.42
   Isocitrate + NADP+ ⇌ 2-Oxoglutarate + CO2 + NADPH  (cytosol)
   Genes: k141_16_181 or k141_17_43

12. 2-Oxogluterate dehydrogenase, EC 1.2.1.52, 1.2.4.2, 1.8.1.4, 2.3.1.61
   2-Oxoglutarate + CoA + NAD+ → CO2 + NADH + Succinyl-CoA  (cytosol)
   Genes: k141_10_57

13. Aconitase (half-reaction A, Citrate hydro-lyase), EC 4.2.1.3
   Citrate ⇌ Cis-Aconitate + H2O  (cytosol)
   Genes: k141_11_31 or k141_12_294

Subsystem: Citric Acid Cycle